1111069.0 (lanl/friendlyNets): Galactose metabolism
Organism: Thermus sp. CCB_US3_UF1
7 reactions and 6 genes.
The model file names no subsystems; reactions are grouped by the subsystem or pathway that their identifiers have in BiGG, VMH, KEGG or MetaCyc, so a group may be only a fragment of its pathway.

- D-Tagatose 6-phosphate + ATP => D-Tagatose 1,6-biphosphate + ADP + H+ in the cytosol. ATP:D-tagatose-6-phosphate 1-phosphotransferase (EC 2.7.1.11, 2.7.1.144, 2.7.1.56), encoded by AEV17286.1.
- UDP-glucose <=> UDP-galactose in the cytosol. UDPglucose 4-epimerase (EC 5.1.3.2), encoded by AEV16453.1.
- UDP-galactose <=> UDP-D-galacto-1,4-furanose in the cytosol. UDP-D-galactopyranose furanomutase (EC 5.4.99.9), encoded by AEV15910.1.
- UDP-glucose + D-Galactose 1-phosphate <=> UDP-galactose + Glucose-1-phosphate in the cytosol. UDPglucose:alpha-D-galactose-1-phosphate uridylyltransferase (EC 2.7.7.12), encoded by AEV15766.1.
- N-Acetyl-D-galactosamine 6-phosphate + H2O <=> D-Galactosamine 6-phosphate + Acetate in the cytosol. N-Acetyl-D-galactosamine 6-phosphate amidohydrolase (EC 3.5.1.25), encoded by AEV16314.1.
- ATP + Galactose => ADP + H+ + D-Galactose 1-phosphate in the cytosol. ATP:D-galactose 1-phosphotransferase (EC 2.7.1.6), encoded by AEV16243.1.
- D-Galactose 1-phosphate + UTP => PPi + UDP-galactose in the cytosol. UTP:alpha-D-galactose-1-phosphate uridylyltransferase (EC 2.7.7.10), encoded by AEV15766.1.

Genes: AEV17286.1, AEV16453.1, AEV15910.1, AEV15766.1, AEV16314.1, AEV16243.1